One subsystem of 463025.4 (emmamglass/ProbioticsAndWomensHealth), a genome-scale metabolic model of Bordetella bronchialis: 5 reactions and 15 genes.
The model file names no subsystems; reactions are grouped by the subsystem or pathway that their identifiers have in BiGG, VMH, KEGG or MetaCyc, so a group may be only a fragment of its pathway.
Identifiers like xyl:ET495_02330 are KEGG genes, often of other species, which seem to stand in for this genome's matching genes.

1. glutarate-semialdehyde:NAD+ oxidoreductase, EC 1.2.1.20
   5-Oxopentanoate + H2O + NAD ⇌ Glutarate + NADH + 2 H+  (cytosol)
   Genes: xyl:ET495_02330 or bbro:BAU06_13955 or bbro:BAU06_18000 or bbro:BAU06_13920 or bbro:BAU06_02415 or bbro:BAU06_12020 or bbro:BAU06_03705 or bbro:BAU06_02055 or bbh:BN112_4803 or bbro:BAU06_25515

2. L-lysine 6-monooxygenase (NADPH), EC 1.14.13.59
   L-Lysine + NADPH + O2 → N6-Hydroxy-L-lysine + H2O + NADP  (cytosol)
   Genes: pmq:PM3016_6646

3. Acetyl-CoA:N6-hydroxy-L-lysine 6-acetyltransferase, EC 2.3.1.102
   Acetyl-CoA + N6-Hydroxy-L-lysine → N6-Acetyl-N6-hydroxylysine + CoA  (cytosol)
   Genes: bbro:BAU06_10740

4. 4-Trimethylammoniobutanoate,2-oxoglutarate:oxygen oxidoreductase (3-hydroxylating), EC 1.14.11.1
   gamma-butyrobetaine + O2 + 2-Oxoglutarate → D-Carnitine + CO2 + Succinate  (cytosol)
   Genes: kal:KALB_3391 or haf:C8233_03150

5. D-Lysine:2-oxocarboxylate aminotransferase, EC 2.6.1.21
   D-Lysine + 2-Oxo acid ⇌ 2-Oxo-6-aminocaproate + D-Amino acid  (cytosol)
   Genes: bbro:BAU06_24625

Genes: xyl:ET495_02330, bbro:BAU06_13955, bbro:BAU06_18000, bbro:BAU06_13920, bbro:BAU06_02415, bbro:BAU06_12020, bbro:BAU06_03705, bbro:BAU06_02055, bbh:BN112_4803, bbro:BAU06_25515, pmq:PM3016_6646, kal:KALB_3391, haf:C8233_03150, bbro:BAU06_24625, bbro:BAU06_10740

Subsystem: Lysine degradation